Inositol phosphate metabolism in an organism or community that the file does not name
Subsystem of workspaceFinalTests12thSep (franciscozorrilla/Chalmers-iGEM2018), a genome-scale metabolic model of an organism or community that the file does not name. It holds 54 reactions.

1. HMR_0663, EC 3.1.4.11
   H2O + PI pool -> 1,2-diacylglycerol-LD-PI pool + inositol-1-phosphate  (system)

2. HMR_4308, EC 5.5.1.4
   inositol-1-phosphate -> glucose-6-phosphate  (system)

3. HMR_6572, EC 5.5.1.4
   glucose-6-phosphate -> 1D-myo-inositol-3-phosphate  (system)

4. HMR_6571, EC 3.1.3.25
   1D-myo-inositol-3-phosphate + H2O -> inositol + Pi  (system)

5. HMR_6540, EC 3.1.3.25
   H2O + inositol-1-phosphate -> inositol + Pi  (system)

6. HMR_6542, EC 2.7.1.137
   ATP + PI pool -> 1-phosphatidyl-1D-myo-inositol-3-phosphate + ADP  (system)

7. HMR_6543, EC 3.1.3.64
   1-phosphatidyl-1D-myo-inositol-3-phosphate + H2O -> PI pool + Pi  (system)

8. HMR_6546, EC 2.7.1.67
   ATP + PI pool -> 1-phosphatidyl-1D-myo-inositol-4-phosphate + ADP  (system)

9. HMR_6547, EC 3.1.3.-
   1-phosphatidyl-1D-myo-inositol-4-phosphate + H2O -> PI pool + Pi  (system)

10. HMR_6579, EC 2.7.1.68
   ATP + PI pool -> 1-phosphatidyl-1D-myo-inositol-5-phosphate + ADP  (system)

11. HMR_6554, EC 2.7.1.149
   1-phosphatidyl-1D-myo-inositol-5-phosphate + ATP -> ADP + phosphatidylinositol-4,5-bisphosphate  (system)

12. HMR_6552, EC 3.1.3.36
   H2O + phosphatidylinositol-4,5-bisphosphate -> 1-phosphatidyl-1D-myo-inositol-4-phosphate + Pi  (system)

13. HMR_6548, EC 2.7.1.154
   1-phosphatidyl-1D-myo-inositol-4-phosphate + ATP -> 1-phosphatidyl-1D-myo-inositol-3,4-bisphosphate + ADP  (system)

14. 1-Phosphatidyl-1D-Myo-Inositol-3, 4-Bisphosphate 4-Phosphohydrolase, EC 3.1.3.66
   1-phosphatidyl-1D-myo-inositol-3,4-bisphosphate + H2O -> 1-phosphatidyl-1D-myo-inositol-3-phosphate + Pi  (system)

15. HMR_6544, EC 2.7.1.150
   1-phosphatidyl-1D-myo-inositol-3-phosphate + ATP -> 1-phosphatidyl-myo-inositol-3,5-bisphosphate + ADP  (system)

16. HMR 6545, EC 3.1.3.-
   1-phosphatidyl-myo-inositol-3,5-bisphosphate + H2O -> 1-phosphatidyl-1D-myo-inositol-3-phosphate + Pi  (system)

17. HMR_8813, EC 2.7.1.68
   1-phosphatidyl-1D-myo-inositol-3-phosphate + ATP -> 1-phosphatidyl-1D-myo-inositol-3,4-bisphosphate + ADP  (system)

18. Phosphatidylinositol-3, 4, 5-Trisphosphate 3-Phosphatase, EC 3.1.3.67
   1-phosphatidyl-1D-myo-inositol-3,4-bisphosphate + H2O -> 1-phosphatidyl-1D-myo-inositol-4-phosphate + Pi  (system)

19. HMR_6551, EC 2.7.1.68
   1-phosphatidyl-1D-myo-inositol-4-phosphate + ATP -> ADP + phosphatidylinositol-4,5-bisphosphate  (system)

20. HMR_6553, EC 3.1.3.78
   H2O + phosphatidylinositol-4,5-bisphosphate -> 1-phosphatidyl-1D-myo-inositol-5-phosphate + Pi  (system)

21. Phosphatidylinositol-3, 4, 5-Trisphosphate 3-Phosphatase, EC 3.1.3.67
   1-phosphatidyl-1D-myo-inositol-5-phosphate + H2O -> PI pool + Pi  (system)

22. HMR_8832, EC 3.1.4.11
   H2O + PI pool -> 1,2-diacylglycerol-LD-TAG pool + inositol-1-phosphate  (system)

23. HMR_6587, EC 2.7.1.137
   1-phosphatidyl-1D-myo-inositol-5-phosphate + ATP -> 1-phosphatidyl-myo-inositol-3,5-bisphosphate + ADP  (system)

24. HMR_8824, EC 2.7.1.137
   1-phosphatidyl-1D-myo-inositol-5-phosphate + ATP -> ADP + phosphatidylinositol-3,5-bisphosphate  (system)

25. HMR_6591, EC 3.1.3.-
   H2O + phosphatidylinositol-3,5-bisphosphate -> 1-phosphatidyl-1D-myo-inositol-5-phosphate + Pi  (system)

26. 1-Phosphatidylinositol-4-Phosphate 5-Kinase, EC 2.7.1.68
   ATP + phosphatidylinositol-3,5-bisphosphate -> ADP + phosphatidylinositol-3,4,5-trisphosphate  (system)

27. HMR_6556, EC 3.1.3.67
   H2O + phosphatidylinositol-3,4,5-trisphosphate -> phosphatidylinositol-4,5-bisphosphate + Pi  (system)

28. HMR_6555, EC 2.7.1.153
   ATP + phosphatidylinositol-4,5-bisphosphate -> ADP + phosphatidylinositol-3,4,5-trisphosphate  (system)

29. HMR_6557, EC 3.1.3.-
   H2O + phosphatidylinositol-3,4,5-trisphosphate -> 1-phosphatidyl-1D-myo-inositol-3,4-bisphosphate + Pi  (system)

30. HMR_6592, EC 2.7.1.68
   1-phosphatidyl-1D-myo-inositol-3,4-bisphosphate + ATP -> ADP + phosphatidylinositol-3,4,5-trisphosphate  (system)

31. Phosphatidylinositol-3, 4, 5-Trisphosphate 3-Phosphatase, EC 3.1.3.67
   H2O + phosphatidylinositol-3,4,5-trisphosphate -> phosphatidylinositol-3,5-bisphosphate + Pi  (system)

32. HMR_6559, EC 3.1.4.11
   H2O + phosphatidylinositol-4,5-bisphosphate -> 1,2-diacylglycerol-LD-TAG pool + D-myo-inositol-1,4,5-trisphosphate  (system)

33. HMR_6560, EC 3.1.3.56
   D-myo-inositol-1,4,5-trisphosphate + H2O -> 1D-myo-inositol-1,4-bisphosphate + Pi  (system)

34. HMR_6561, EC 3.1.3.57
   1D-myo-inositol-1,4-bisphosphate + H2O -> 1D-myo-inositol-4-phosphate + Pi  (system)

35. HMR_6562, EC 3.1.3.25
   1D-myo-inositol-4-phosphate + H2O -> inositol + Pi  (system)

36. HMR_6563, EC 2.7.1.127, 2.7.1.151
   ATP + D-myo-inositol-1,4,5-trisphosphate -> 1D-myo-inositol-1,3,4,5-tetrakisphosphate + ADP  (system)

37. HMR_6564, EC 3.1.3.62
   1D-myo-inositol-1,3,4,5-tetrakisphosphate + H2O -> D-myo-inositol-1,4,5-trisphosphate + Pi  (system)

38. HMR_6573, EC 2.7.1.151
   ATP + D-myo-inositol-1,4,5-trisphosphate -> 1D-myo-inositol-1,4,5,6-tetrakisphosphate + ADP  (system)

39. HMR_6574, EC 2.7.1.151
   1D-myo-inositol-1,4,5,6-tetrakisphosphate + ATP -> 1D-myo-inositol-1,3,4,5,6-pentakisphosphate + ADP  (system)

40. HMR_6575, EC 2.7.1.134
   1D-myo-inositol-1,3,4,5,6-pentakisphosphate + ADP <-> 1D-myo-inositol-3,4,5,6-tetrakisphosphate + ATP  (system)

41. HMR_6576, EC 2.7.1.158
   1D-myo-inositol-1,3,4,5,6-pentakisphosphate + ATP -> ADP + myo-inositol-hexakisphosphate  (system)

42. HMR_7652, EC 2.7.4.21
   ATP + myo-inositol-hexakisphosphate -> 5-pp-inspP5 + ADP  (system)

43. HMR_7654, EC 2.7.4.21, 3.6.1.52
   5-pp-inspP5 + H2O -> myo-inositol-hexakisphosphate + Pi  (system)

44. HMR_7656, EC 2.7.4.24
   5-pp-inspP5 + ATP -> 1D-myo-inositol-bisdiphosphate-tetrakisphosphate + ADP  (system)

45. HMR_8835, EC 2.7.4.21
   1D-myo-inositol-bisdiphosphate-tetrakisphosphate + 2 H2O -> 1D-myo-inositol-1,3,4,5,6-pentakisphosphate + Pi + PPi  (system)

46. HMR_6565, EC 3.1.3.56, 3.1.3.86
   1D-myo-inositol-1,3,4,5-tetrakisphosphate + H2O -> 1D-myo-inositol-1,3,4-trisphosphate + Pi  (system)

47. HMR_6566, EC 2.7.1.159
   1D-myo-inositol-1,3,4-trisphosphate + ATP -> 1D-myo-inositol-1,3,4,5-tetrakisphosphate + ADP  (system)

48. HMR_8799, EC 2.7.1.151
   1D-myo-inositol-1,3,4,5-tetrakisphosphate + ATP -> 1D-myo-inositol-1,3,4,5,6-pentakisphosphate + ADP  (system)

49. HMR_6567, EC 2.7.1.159
   1D-myo-inositol-1,3,4-trisphosphate + ATP -> 1D-myo-inositol-1,3,4,6-tetrakisphosphate + ADP  (system)

50. HMR_6568, EC 2.7.1.140, 2.7.1.151
   1D-myo-inositol-1,3,4,6-tetrakisphosphate + ATP -> 1D-myo-inositol-1,3,4,5,6-pentakisphosphate + ADP  (system)

51. HMR_6569, EC 3.1.3.57
   1D-myo-inositol-1,3,4-trisphosphate + H2O -> 1D-myo-inositol-3,4-bisphosphate + Pi  (system)

52. HMR_6570, EC 3.1.3.66
   1D-myo-inositol-3,4-bisphosphate + H2O -> 1D-myo-inositol-3-phosphate + Pi  (system)

53. HMR_8822, EC 3.1.4.11
   1-phosphatidyl-1D-myo-inositol-4-phosphate + H2O -> 1,2-diacylglycerol-LD-TAG pool + 1D-myo-inositol-1,4-bisphosphate  (system)

54. HMR_8815, EC 2.7.1.68
   1-phosphatidyl-1D-myo-inositol-3-phosphate + ATP -> ADP + phosphatidylinositol-3,5-bisphosphate  (system)